xanthine and xanthosine salvage in an organism or community that the file does not name
Subsystem of gapseq_com (YunliEricHsieh/IMIC), a genome-scale metabolic model of an organism or community that the file does not name. It holds 21 reactions and 31 genes.
The model file names no subsystems; reactions are grouped by the subsystem or pathway that their identifiers have in BiGG, VMH, KEGG or MetaCyc, so a group may be only a fragment of its pathway.

1. GMP:diphosphate 5-phospho-alpha-D-ribosyltransferase (MNXR145113_c8)
   PRPP-c0 + Guanine-c0 → H+-c0 + PPi-c0 + GMP-c0  (c 8)

2. Adenosine:phosphate alpha-D-ribosyltransferase (MNXR133777_c8)
   Adenosine-c0 + Phosphate-c0 → Ribose 1-phosphate-c0 + Adenine-c0  (c 8)
   Genes: HLX50_06855

3. Adenosine:phosphate alpha-D-ribosyltransferase (MNXR133777_c8_r)
   Ribose 1-phosphate-c0 + Adenine-c0 → Adenosine-c0 + Phosphate-c0  (c 8)

4. inosine:phosphate alpha-D-ribosyltransferase (MNXR132656_c8)
   Inosine-c0 + Phosphate-c0 → Ribose 1-phosphate-c0 + HYXN-c0  (c 8)
   Genes: HLX50_10080 or HLX50_22065

5. inosine:phosphate alpha-D-ribosyltransferase (MNXR132656_c8_r)
   Ribose 1-phosphate-c0 + HYXN-c0 → Inosine-c0 + Phosphate-c0  (c 8)
   Genes: HLX50_07895 or HLX50_21180

6. Deoxyguanosine:orthophosphate ribosyltransferase (MNXR146176_c8)
   Deoxyguanosine-c0 + Phosphate-c0 → deoxyribose-1-phosphate-c0 + Guanine-c0  (c 8)
   Genes: HLX50_05330 or HLX50_21410

7. Deoxyguanosine:orthophosphate ribosyltransferase (MNXR146176_c8_r)
   deoxyribose-1-phosphate-c0 + Guanine-c0 → Deoxyguanosine-c0 + Phosphate-c0  (c 8)
   Genes: HLX50_04210 and HLX50_04215

8. guanosine:phosphate alpha-D-ribosyltransferase (MNXR146175_c8)
   Guanosine-c0 + Phosphate-c0 → Ribose 1-phosphate-c0 + Guanine-c0  (c 8)
   Genes: HLX50_04210 and HLX50_04215

9. guanosine:phosphate alpha-D-ribosyltransferase (MNXR146175_c8_r)
   Ribose 1-phosphate-c0 + Guanine-c0 → Guanosine-c0 + Phosphate-c0  (c 8)
   Genes: HLX50_21665

10. N-Ribosylnicotinamide:orthophosphate ribosyltransferase (MNXR188678_c8)
   N-Ribosylnicotinamide-c0 + Phosphate-c0 → H+-c0 + Ribose 1-phosphate-c0 + Nicotinamide-c0  (c 8)
   Genes: HLX50_21665

11. purine-nucleoside:phosphate ribosyltransferase (MNXR189834_c8_r)
   Purine-c0 + Ribose 1-phosphate-c0 → Nebularine-c0 + Phosphate-c0  (c 8)
   Genes: HLX50_09540 or HLX50_09810

12. purine-nucleoside:phosphate ribosyltransferase (MNXR189834_c8)
   Nebularine-c0 + Phosphate-c0 → Purine-c0 + Ribose 1-phosphate-c0  (c 8)
   Genes: HLX50_05355 or HLX50_09775 or HLX50_10420 or HLX50_18945 or HLX50_19225

13. Nicotinate D-ribonucleoside:orthophosphate ribosyltransferase (MNXR188521_c8)
   Nicotinate D-ribonucleoside-c0 + Phosphate-c0 → H+-c0 + Ribose 1-phosphate-c0 + Niacin-c0  (c 8)
   Genes: HLX50_11265

14. Xanthosine:orthophosphate ribosyltransferase (MNXR188726_c8)
   Xanthosine-c0 + Phosphate-c0 → Ribose 1-phosphate-c0 + XAN-c0  (c 8)
   Genes: HLX50_07105 or HLX50_07185 or HLX50_07970 or HLX50_16125 or HLX50_19530 or HLX50_20155 or HLX50_22685 or HLX50_23205

15. XMP:pyrophosphate phosphoribosyltransferase (MNXR189022_c8)
   PRPP-c0 + XAN-c0 → H+-c0 + PPi-c0 + XMP-c0  (c 8)
   Genes: HLX50_21900

16. deoxyuridine:orthophosphate 2-deoxy-D-ribosyltransferase (MNXR153408_c8)
   Deoxyuridine-c0 + Phosphate-c0 → deoxyribose-1-phosphate-c0 + Uracil-c0  (c 8)
   Genes: HLX50_05355 or HLX50_09775 or HLX50_10420 or HLX50_18945 or HLX50_19225

17. deoxyuridine:orthophosphate 2-deoxy-D-ribosyltransferase (MNXR153408_c8_r)
   deoxyribose-1-phosphate-c0 + Uracil-c0 → Deoxyuridine-c0 + Phosphate-c0  (c 8)
   Genes: HLX50_24185

18. Deoxyadenosine:orthophosphate ribosyltransferase (MNXR146171_c8)
   Deoxyadenosine-c0 + Phosphate-c0 → deoxyribose-1-phosphate-c0 + Adenine-c0  (c 8)
   Genes: HLX50_22365

19. Deoxyadenosine:orthophosphate ribosyltransferase (MNXR146171_c8_r)
   deoxyribose-1-phosphate-c0 + Adenine-c0 → Deoxyadenosine-c0 + Phosphate-c0  (c 8)
   Genes: HLX50_00920

20. Deoxyinosine:orthophosphate ribosyltransferase (MNXR146182_c8)
   Phosphate-c0 + Deoxyinosine-c0 → deoxyribose-1-phosphate-c0 + HYXN-c0  (c 8)
   Genes: HLX50_05355 or HLX50_09775 or HLX50_10420 or HLX50_18945 or HLX50_19225

21. Deoxyinosine:orthophosphate ribosyltransferase (MNXR146182_c8_r)
   deoxyribose-1-phosphate-c0 + HYXN-c0 → Phosphate-c0 + Deoxyinosine-c0  (c 8)
   Genes: HLX50_02140